Glycine and Serine Metabolism in an organism or community that the file does not name
Subsystem of iETEC_1333 (pascalaldo/bigg_models_data), a genome-scale metabolic model of an organism or community that the file does not name. It holds 14 reactions and 14 genes.

1. D-serine dehydrogenase (DSERDHr)
   NADP+ + D-Serine ⇌ NADPH + 2-Aminomalonate semialdehyde + H+  (cytosol)
   Genes: ETEC_1609

2. L-serine dehydrogenase (LSERDHr), EC 1.1.1.276
   L-Serine + NADP+ ⇌ NADPH + 2-Aminomalonate semialdehyde + H+  (cytosol)
   Genes: ETEC_1609

3. glycerate kinase (GLYCK2), EC 2.7.1.165, 2.7.1.31
   ATP + (R)-Glycerate → D-Glycerate 2-phosphate + ADP + H+  (cytosol)
   Genes: ETEC_3390

4. N-methyltryptophan oxidase (MTRPOX), EC 1.5.3.2
   N-Methyltryptophan + O2 + H2O → L-Tryptophan + Hydrogen peroxide + Formaldehyde  (cytosol)
   Genes: ETEC_1124

5. phosphoglycerate dehydrogenase (PGCD), EC 1.1.1.95
   NAD+ + 3-Phospho-D-glycerate → NADH + 3-Phosphohydroxypyruvate + H+  (cytosol)
   Genes: ETEC_3105

6. phosphoserine transaminase (PSERT), EC 2.6.1.52
   3-Phosphohydroxypyruvate + L-Glutamate → O-Phospho-L-serine + 2-Oxoglutarate  (cytosol)
   Genes: ETEC_0975

7. phosphoserine phosphatase (L-serine) (PSP_L), EC 3.1.3.3
   H2O + O-Phospho-L-serine → L-Serine + Phosphate  (cytosol)
   Genes: ETEC_4743

8. glycine hydroxymethyltransferase, reversible (GHMT2r), EC 2.1.2.1
   5,6,7,8-Tetrahydrofolate + L-Serine ⇌ 5,10-Methylenetetrahydrofolate + Glycine + H2O  (cytosol)
   Genes: ETEC_2708

9. glycine C-acetyltransferase (GLYAT), EC 2.3.1.29, 2.3.1.37
   Acetyl-CoA + Glycine ⇌ L-2-Amino-3-oxobutanoate + CoA  (cytosol)
   Genes: ETEC_3860

10. L-serine deaminase (SERD_L), EC 4.3.1.15, 4.3.1.17, 4.3.1.19
   L-Serine → Ammonium + Pyruvate  (cytosol)
   Genes: ETEC_3380 or ETEC_1846 or ETEC_1846 or ETEC_3999

11. phospho-L-serine phosphatase (periplasmic) (PSP_Lpp), EC 3.1.3.3
   O-Phospho-L-serine + H2O → Phosphate + L-Serine  (periplasm)
   Genes: ETEC_4365

12. sarcosine oxidase (SARCOX), EC 1.5.3.1
   Sarcosine + H2O + O2 → Glycine + Hydrogen peroxide + Formaldehyde  (cytosol)
   Genes: ETEC_1124

13. D-serine deaminase (SERD_D), EC 4.3.1.18
   D-Serine → Ammonium + Pyruvate  (cytosol)
   Genes: ETEC_2485

14. L-threonine dehydrogenase (THRD), EC 1.1.1.103
   L-Threonine + NAD+ → L-2-Amino-3-oxobutanoate + NADH + H+  (cytosol)
   Genes: ETEC_3859